De Novo Triacylglycerol Biosynthesis TG(a-21:0/i-17:0/21:0) (PW148227)

Organism: Mus musculus
Category: Metabolic
Propagated by homology from PW039446

Summary:
A triglyceride (TG, triacylglycerol, TAG, or triacylglyceride) is an ester derived from glycerol and three fatty acids. Triglycerides are the main constituents of body fat in humans and other animals, as well as vegetable fat. They are also present in the blood to enable the bidirectional transference of adipose fat and blood glucose from the liver, and are a major component of human skin oils. (Wikipedia) De novo biosynthesis of triglycerides is also known as the phosphatidic acid pathway, and it is mainly associated with the liver and adipose tissue. All membrane-localized enzymes are coloured dark green in the image. First, dihydroxyacetone phosphate (or glycerone phosphate) from glycolysis is used by the cytosolic enzyme glycerol-3-phosphate dehydrogenase [NAD(+)] to synthesize sn-glycerol 3-phosphate. Second, the mitochondrial outer membrane enzyme glycerol-3-phosphate acyltransferase esterifies an acyl-group to the sn-1 position of sn-glycerol 3-phosphate to form 1-acyl-sn-glycerol 3-phosphate (lysophosphatidic acid or LPA). The next three steps are localized to the endoplasmic reticulum membrane. The enzyme 1-acyl-sn-glycerol-3-phosphate acyltransferase converts LPA into phosphatidic acid (1,2-diacyl-sn-glycerol 3-phosphate) by esterifying an acyl-group to the sn-2 position of the glycerol backbone. Next, magnesium-dependent phosphatidate phosphatase catalyzes the conversion of phosphatidic acid into diacylglycerol. Last, the enzyme diacylglycerol O-acyltransferase synthesizes triacylglycerol from diacylglycerol and a fatty acyl-CoA.

Reactions among these elements:
1. Dihydroxyacetone phosphate + NADH => Glycerol 3-phosphate + NAD; enzyme: Glycerol-3-phosphate dehydrogenase [NAD(+)], cytoplasmic (Gpd1)
2. Anteisoheneicosanoyl-CoA + Glycerol 3-phosphate => Coenzyme A + LysoPA(a-21:0/0:0); enzyme: Glycerol-3-phosphate acyltransferase (Gpam)
3. LysoPA(a-21:0/0:0) + Isoheptadecanoyl-CoA => Coenzyme A + PA(a-21:0/i-17:0); enzyme: 1-Acyl-sn-glycerol-3-phosphate acyltransferase (Agpat2)
4. PA(a-21:0/i-17:0) + Water => DG(a-21:0/i-17:0/0:0) + Phosphate; enzyme: Phosphatidate phosphatase (Lpin1)
5. DG(a-21:0/i-17:0/0:0) + Heneicosanoyl-CoA => TG(a-21:0/i-17:0/21:0) + Coenzyme A; enzyme: Diacylglycerol O-acyltransferase

Proteins:
Glycerol-3-phosphate dehydrogenase [NAD(+)], cytoplasmic (Gpd1, P13707)

Metabolites:
Anteisoheneicosanoyl-CoA; Coenzyme A; DG(a-21:0/i-17:0/0:0); Dihydroxyacetone phosphate; Glycerol 3-phosphate; Heneicosanoyl-CoA; Hydrogen Ion; Isoheptadecanoyl-CoA; LysoPA(a-21:0/0:0); NAD; NADH; PA(a-21:0/i-17:0); Phosphate; TG(a-21:0/i-17:0/21:0); Water